bin1 (pavan-kumar-s/community_modelling): L-asparagine degradation III (mammalian)
Organism: an organism or community that the file does not name
8 reactions and 5 genes.

1. L-Asparagine amidohydrolase (rxn00342_c0), EC 3.5.1.38, 3.5.1.1
   H2O + L-Asparagine -> NH3 + L-Aspartate  (cytosol)
   Genes: NODE_1_595930_594917

2. L-Aspartate:2-oxoglutarate aminotransferase (rxn00260_c0), EC 2.6.1.1
   2-Oxoglutarate + L-Aspartate <-> L-Glutamate + Oxaloacetate  (cytosol)
   Genes: NODE_12_219050_217863 or NODE_7_51572_52762

3. L-Phenylalanine:2-oxoglutarate aminotransferase (rxn00493_c0), EC 2.6.1.57
   2-Oxoglutarate + L-Phenylalanine <-> L-Glutamate + Phenylpyruvate  (cytosol)
   Genes: NODE_12_219050_217863 or NODE_7_51572_52762

4. L-Tyrosine:2-oxoglutarate aminotransferase (rxn00527_c0), EC 2.6.1.57
   2-Oxoglutarate + L-Tyrosine <-> L-Glutamate + p-hydroxyphenylpyruvate  (cytosol)
   Genes: NODE_12_219050_217863 or NODE_7_51572_52762

5. L-Cysteine:2-oxoglutarate aminotransferase (rxn00647_c0), EC 2.6.1.3
   2-Oxoglutarate + L-Cysteine <-> L-Glutamate + Mercaptopyruvate  (cytosol)
   Genes: NODE_12_219050_217863 or NODE_7_51572_52762

6. L-Cysteate:2-oxoglutarate aminotransferase (rxn01757_c0), EC 2.6.1.1
   2-Oxoglutarate + L-Cysteate <-> L-Glutamate + 3-Sulfopyruvate  (cytosol)
   Genes: NODE_12_219050_217863 or NODE_7_51572_52762

7. 3-Sulfino-L-alanine:2-oxoglutarate aminotransferase (rxn01906_c0), EC 2.6.1.1
   2-Oxoglutarate + 3-Sulfinoalanine <-> L-Glutamate + 3-Sulfinopyruvate  (cytosol)
   Genes: NODE_12_219050_217863 or NODE_7_51572_52762

8. L-erythro-4-Hydroxyglutamate:2-oxoglutarate aminotransferase (rxn15507_c0), EC 2.6.1.1
   2-Oxoglutarate + (2S,4R)-2-amino-4-hydroxypentanedioate <-> L-Glutamate + (2R)-2-hydroxy-4-oxopentanedioate  (cytosol)
   Genes: NODE_12_219050_217863 or NODE_2_661905_661138 or NODE_5_65640_64897 or NODE_7_51572_52762